Arachidonic acid metabolism in Desulfotomaculum reducens (strain MI-1)
Subsystem of Path2Models BMID000000140929, a genome-scale metabolic model of Desulfotomaculum reducens (strain MI-1). It holds 1 reaction and 1 gene.
The model assigns no subsystems; reactions are grouped by the KEGG pathway of their KEGG reaction, so a group may be only a fragment of its pathway. Arrows are two-way because the pipeline did not curate directions.

1. R05055 (MNXR3343_i), EC 2.3.2.-, 2.3.2.2, 3.4.13.19, 3.4.14.6
   H2O + leukotriene D4 ⇌ leukotriene E4(1-) + glycine  (intracellular)
   Genes: MetaCyc_GHP6_1970_MONOMER